One subsystem of AGORA2 Escherichia coli O157 H7 str H093800014, a genome-scale metabolic model of Escherichia coli O157 H7 str H093800014, version 2.01: 20 reactions and 22 genes.

- 5 Methyltetrahydropteroyltri L glutamate + S-Adenosyl-L-homocysteine + H+ ⇌ S-Adenosyl-L-methionine + Tetrahydropteroyltri L glutamate in the cytosol. Methyltransferase (EC 2.1.1.-), encoded by QZ19_RS20785.
- S-Adenosyl-L-homocysteine + H2O ⇌ Adenine + S-Ribosyl-L-homocysteine in the cytosol. S-adenosylhomocysteine nucleosidase reversible (EC 3.2.2.9), encoded by QZ19_RS01330 and QZ19_RS01330.
- S-Ribosyl-L-homocysteine → 4,5-dihydroxy-2,3-pentanedione + L-homocysteine in the cytosol. S-ribosylhomocysteine cleavage enzyme (EC 4.4.1.21), encoded by QZ19_RS05740.
- L-homocysteine + L-serine → L-cystathionine + H2O in the cytosol. Cystathionine Beta-Synthase (EC 4.2.1.22), encoded by 1240385.3.2076_7.peg or 1240385.3.2083_5.peg.
- L-cystathionine + H2O → L-homocysteine + Ammonium + Pyruvate in the cytosol. cystathionine b-lyase (EC 4.4.1.8), encoded by QZ19_RS16800.
- 5-Methyltetrahydrofolate + L-homocysteine → H+ + L-methionine + 5,6,7,8-Tetrahydrofolate in the cytosol. Methionine Synthase (EC 2.1.1.13), encoded by 1240385.3.4108.peg.
- ATP + H2O + L-methionine → S-Adenosyl-L-methionine + phosphate + Diphosphate in the cytosol. Methionine Adenosyltransferase (EC 2.5.1.6), encoded by QZ19_RS19050.
- L-Methionine Sulfoxide + Reduced thioredoxin ⇌ H2O + L-methionine + Oxidized thioredoxin in the cytosol. L-methionine-S-oxide reductase, reversible (EC 1.8.4.13, 1.8.4.14), encoded by QZ19_RS03965.
- O-Acetyl-L-serine + Reduced thioredoxin + thiosulfate(2-) ⇌ Acetate + L-cysteine + H+ + Sulfite + Oxidized thioredoxin in the cytosol. cysteine synthase (Thiosulfate) (EC 2.5.1.47), encoded by QZ19_RS10215.
- L-cysteine + H2O → Hydrogen sulfide + Ammonium + Pyruvate in the cytosol. Cysteine Desulfhydrase (EC 4.4.1.1), encoded by QZ19_RS16800.
- O-Acetyl-L-serine + Hydrogen sulfide → Acetate + L-cysteine + H+ in the cytosol. cysteine synthase (EC 2.5.1.47), encoded by 1240385.3.2076_7.peg or 1240385.3.2083_5.peg.
- O-Acetyl-L-homoserine + L-cysteine → Acetate + L-cystathionine + H+ in the cytosol. O-Acetyl-L-homoserine succinate-lyase (adding cysteine) (EC 2.5.1.48), encoded by 1240385.3.4565.peg.
- L-cysteine + O-Succinyl-L-homoserine ⇌ L-cystathionine + H+ + Succinate in the cytosol. O-succinylhomoserine lyase reversible (EC 4.2.99.9), encoded by QZ19_RS22700.
- H2O + O-Succinyl-L-homoserine ⇌ 2-Oxobutanoate + H+ + Ammonium + Succinate in the cytosol. O-succinylhomoserine lyase (elimination), reversible (EC 4.2.99.9), encoded by QZ19_RS22700.
- 5 Methyltetrahydropteroyltri L glutamate + L-homocysteine → L-methionine + Tetrahydropteroyltri L glutamate in the cytosol. 5 methyltetrahydropteroyltriglutamate homocysteine S methyltransferase (EC 2.1.1.14), encoded by 1240385.3.4177_18.peg.
- L-homoserine + Succinyl-CoA → CoA + O-Succinyl-L-homoserine in the cytosol. homoserine O-succinyltransferase (EC 2.3.1.46), encoded by 1240385.3.4102.peg.
- Phosphoadenosine phosphosulfate + Reduced thioredoxin → 2 H+ + adenosine 3,5-bismonophosphate(4-) + Sulfite + Oxidized thioredoxin in the cytosol. RE3009C, encoded by unknown gene and QZ19_RS06125.
- Acetyl-CoA + L-serine → O-Acetyl-L-serine + CoA in the cytosol. Serine acetyltransferase (EC 2.3.1.30), encoded by 1240385.3.3937_1.peg or 1240385.3.5158_1.peg or 1240385.3.958_4.peg.
- 2-keto-4-methylthiobutyrate + L-glutamate → 2-Oxoglutarate + L-methionine in the cytosol. 2-keto-4-methylthiobutyrate transamination (EC 2.6.1.5, 2.6.1.57), encoded by QZ19_RS13765.
- L-serine → Ammonium + Pyruvate in the cytosol. L-Serine Ammonia-Lyase Ec:4.3.1.17, encoded by (QZ19_RS06325 or QZ19_RS12565 or QZ19_RS21070) and (QZ19_RS21070 or QZ19_RS12565 or QZ19_RS06325).

Genes: QZ19_RS20785, QZ19_RS01330, QZ19_RS16800, 1240385.3.2076_7.peg, 1240385.3.2083_5.peg, QZ19_RS10215, 1240385.3.4102.peg, QZ19_RS19050, 1240385.3.4565.peg, 1240385.3.4108.peg, QZ19_RS03965, 1240385.3.4177_18.peg, QZ19_RS06125, QZ19_RS05740, 1240385.3.3937_1.peg, 1240385.3.5158_1.peg, 1240385.3.958_4.peg, QZ19_RS22700, QZ19_RS13765, QZ19_RS06325, QZ19_RS12565, QZ19_RS21070

Subsystem: Methionine and cysteine metabolism